Peptide metabolism in Blautia nov ERR1022294
Subsystem of AGORA2 Blautia nov ERR1022294, a genome-scale metabolic model of Blautia nov ERR1022294, version 2.01. It holds 18 reactions and 4 genes.

1. Hydrolysis of L-alanyl-L-aspartate, EC 3.4.11.23
   L-alanyl-L-aspartate + Water <=> L-alanine + L-aspartate  (cytosol)
   Genes: (ERR1022294.contigs.RAST.CDS.3441 or ERR1022294.contigs.RAST.CDS.3907) or ERR1022294.contigs.RAST.CDS.2536 or ERR1022294.contigs.RAST.CDS.1000

2. Hydrolysis of L-alanyl-L-glutamine, EC 3.4.11.23
   L-alanyl-L-glutamine + Water <=> L-alanine + L-glutamine  (cytosol)
   Genes: (ERR1022294.contigs.RAST.CDS.3907 or ERR1022294.contigs.RAST.CDS.3441) or ERR1022294.contigs.RAST.CDS.2536 or ERR1022294.contigs.RAST.CDS.1000

3. Hydrolysis of L-alanyl-L-glutamate, EC 3.4.11.23
   L-alanyl-L-glutamate + Water <=> L-alanine + L-glutamate  (cytosol)
   Genes: (ERR1022294.contigs.RAST.CDS.3441 or ERR1022294.contigs.RAST.CDS.3907) or ERR1022294.contigs.RAST.CDS.2536 or ERR1022294.contigs.RAST.CDS.1000

4. Hydrolysis of L-alanylglycine, EC 3.4.11.23
   L-alanylglycine + Water <=> L-alanine + Glycine  (cytosol)
   Genes: (ERR1022294.contigs.RAST.CDS.3441 or ERR1022294.contigs.RAST.CDS.3907) or ERR1022294.contigs.RAST.CDS.2536 or ERR1022294.contigs.RAST.CDS.1000

5. Hydrolysis of L-alanyl-L-histidine, EC 3.4.11.23
   L-alanyl-L-histidine + Water <=> L-alanine + L-histidine  (cytosol)
   Genes: (ERR1022294.contigs.RAST.CDS.3441 or ERR1022294.contigs.RAST.CDS.3907) or ERR1022294.contigs.RAST.CDS.2536 or ERR1022294.contigs.RAST.CDS.1000

6. Hydrolysis of L-alanyl-L-leucine, EC 3.4.11.23
   L-alanyl-L-leucine + Water <=> L-alanine + L-leucine  (cytosol)
   Genes: (ERR1022294.contigs.RAST.CDS.3441 or ERR1022294.contigs.RAST.CDS.3907) or ERR1022294.contigs.RAST.CDS.2536 or ERR1022294.contigs.RAST.CDS.1000

7. Hydrolysis of L-alanyl-L-threonine, EC 3.4.11.23
   L-alanyl-L-threonine + Water <=> L-alanine + L-threonine  (cytosol)
   Genes: (ERR1022294.contigs.RAST.CDS.3907 or ERR1022294.contigs.RAST.CDS.3441) or ERR1022294.contigs.RAST.CDS.2536 or ERR1022294.contigs.RAST.CDS.1000

8. Hydrolysis of L-methionyl-L-alanine, EC 3.4.11.23
   Water + L-methionyl-L-alanine <=> L-alanine + L-methionine  (cytosol)
   Genes: (ERR1022294.contigs.RAST.CDS.3907 or ERR1022294.contigs.RAST.CDS.3441) or ERR1022294.contigs.RAST.CDS.2536 or ERR1022294.contigs.RAST.CDS.1000

9. Hydrolysis of Glycyl-L-methionine, EC 3.4.11.23
   Glycyl-L-methionine + Water <=> Glycine + L-methionine  (cytosol)
   Genes: (ERR1022294.contigs.RAST.CDS.3441 or ERR1022294.contigs.RAST.CDS.3907) or ERR1022294.contigs.RAST.CDS.2536 or ERR1022294.contigs.RAST.CDS.1000

10. Hydrolysis of Glycyl-L-asparagine, EC 3.4.11.23
   Glycyl-L-asparagine + Water <=> L-asparagine + Glycine  (cytosol)
   Genes: (ERR1022294.contigs.RAST.CDS.3907 or ERR1022294.contigs.RAST.CDS.3441) or ERR1022294.contigs.RAST.CDS.2536 or ERR1022294.contigs.RAST.CDS.1000

11. Hydrolysis of Glycyl-L-aspartate, EC 3.4.11.23
   Glycyl-L-aspartate + Water <=> L-aspartate + Glycine  (cytosol)
   Genes: (ERR1022294.contigs.RAST.CDS.3907 or ERR1022294.contigs.RAST.CDS.3441) or ERR1022294.contigs.RAST.CDS.2536 or ERR1022294.contigs.RAST.CDS.1000

12. Hydrolysis of Glycyl-L-glutamine, EC 3.4.11.23
   Glycyl-L-glutamine + Water <=> L-glutamine + Glycine  (cytosol)
   Genes: (ERR1022294.contigs.RAST.CDS.3907 or ERR1022294.contigs.RAST.CDS.3441) or ERR1022294.contigs.RAST.CDS.2536 or ERR1022294.contigs.RAST.CDS.1000

13. Hydrolysis of Glycyl-L-glutamate, EC 3.4.11.23
   Glycyl-L-glutamate + Water <=> L-glutamate + Glycine  (cytosol)
   Genes: (ERR1022294.contigs.RAST.CDS.3907 or ERR1022294.contigs.RAST.CDS.3441) or ERR1022294.contigs.RAST.CDS.2536 or ERR1022294.contigs.RAST.CDS.1000

14. Hydrolysis of Glycylleucine, EC 3.4.11.2
   Glycylleucine + Water <=> Glycine + L-leucine  (cytosol)
   Genes: (ERR1022294.contigs.RAST.CDS.3441 or ERR1022294.contigs.RAST.CDS.3907) or ERR1022294.contigs.RAST.CDS.2536 or ERR1022294.contigs.RAST.CDS.1000

15. Hydrolysis of Glycylphenylalanine, EC 3.4.11.2
   Glycylphenylalanine + Water <=> Glycine + L-phenylalanine  (cytosol)
   Genes: (ERR1022294.contigs.RAST.CDS.3907 or ERR1022294.contigs.RAST.CDS.3441) or ERR1022294.contigs.RAST.CDS.2536 or ERR1022294.contigs.RAST.CDS.1000

16. Hydrolysis of Prolylglycine, EC 3.4.13.18
   Glycylproline + Water <=> Glycine + L-proline  (cytosol)
   Genes: (ERR1022294.contigs.RAST.CDS.3907 or ERR1022294.contigs.RAST.CDS.3441) or ERR1022294.contigs.RAST.CDS.2536 or ERR1022294.contigs.RAST.CDS.1000

17. Hydrolysis of Glycyl-L-tyrosine, EC 3.4.11.23
   Glycyl-L-tyrosine + Water <=> Glycine + L-tyrosine  (cytosol)
   Genes: (ERR1022294.contigs.RAST.CDS.3441 or ERR1022294.contigs.RAST.CDS.3907) or ERR1022294.contigs.RAST.CDS.2536 or ERR1022294.contigs.RAST.CDS.1000

18. Gly-Cys aminopeptidase
   Gly-Cys + Water => L-cysteine + Glycine  (cytosol)
   Genes: (ERR1022294.contigs.RAST.CDS.3441 or ERR1022294.contigs.RAST.CDS.3907) or ERR1022294.contigs.RAST.CDS.2536 or ERR1022294.contigs.RAST.CDS.1000

Genes: ERR1022294.contigs.RAST.CDS.3441, ERR1022294.contigs.RAST.CDS.3907, ERR1022294.contigs.RAST.CDS.2536, ERR1022294.contigs.RAST.CDS.1000